aerobic respiration -- electron donor II in an organism or community that the file does not name
Subsystem of Oxford Tomato Core Model (rtsantos3/RiceMM), a genome-scale metabolic model of an organism or community that the file does not name. It holds 8 reactions.

1. NADH-DEHYDROG-A-RXN:NADH dehydrogenase (ubiquinone) (NADH_DEHYDROG_A_RXN_mi), EC 1.6.5.3
   UBIQUINONE [mitochondrion innermembrane interacting with cristal space] + NADH [mitochondrion] + 5 H+ [mitochondrion] => 4 H+ [mitochondrial intermembrane space] + UBIQUINOL [mitochondrion innermembrane interacting with cristal space] + NAD [mitochondrion]

2. NADH-DEHYDROG-A-RXN:NADH dehydrogenase (ubiquinone) (NADH_DEHYDROG_A_RXN_mc), EC 1.6.5.3
   UBIQUINONE [mitochondrion innermembrane interacting with inter membrane space] + 5 H+ [mitochondrion] + NADH [mitochondrion] => 4 H+ [cytoplasm] + NAD [mitochondrion] + UBIQUINOL [mitochondrion innermembrane interacting with inter membrane space]

3. SUCCINATE-DEHYDROGENASE-UBIQUINONE-RXN:Succinate dehydrogenase (ubiquinone) (SUCCINATE_DEHYDROGENASE_UBIQUINONE_RXN_mc), EC 1.3.5.1
   Succinate [mitochondrion] + UBIQUINONE [mitochondrion innermembrane interacting with inter membrane space] => UBIQUINOL [mitochondrion innermembrane interacting with inter membrane space] + Fumarate [mitochondrion]

4. SUCCINATE-DEHYDROGENASE-UBIQUINONE-RXN:Succinate dehydrogenase (ubiquinone) (SUCCINATE_DEHYDROGENASE_UBIQUINONE_RXN_mi), EC 1.3.5.1
   UBIQUINONE [mitochondrion innermembrane interacting with cristal space] + Succinate [mitochondrion] => Fumarate [mitochondrion] + UBIQUINOL [mitochondrion innermembrane interacting with cristal space]

5. CYTOCHROME-C-OXIDASE-RXN:Cytochrome-c oxidase (CYTOCHROME_C_OXIDASE_RXN_mc), EC 1.9.3.1
   8 H+ [mitochondrion] + OXYGEN-MOLECULE [mitochondrion] + 4 Cytochromes C Reduced [mitochondrion innermembrane interacting with inter membrane space] => 4 Cytochromes C Oxidized [mitochondrion innermembrane interacting with inter membrane space] + 2 H2O [mitochondrion] + 4 H+ [cytoplasm]

6. 1.10.2.2-RXN:Ubiquinol--cytochrome c reductase (1.10.2.2_RXN_mc)
   UBIQUINOL [mitochondrion innermembrane interacting with inter membrane space] + 2 H+ [mitochondrion] + 2 Cytochromes C Oxidized [mitochondrion innermembrane interacting with inter membrane space] => 4 H+ [cytoplasm] + UBIQUINONE [mitochondrion innermembrane interacting with inter membrane space] + 2 Cytochromes C Reduced [mitochondrion innermembrane interacting with inter membrane space]

7. CYTOCHROME-C-OXIDASE-RXN:Cytochrome-c oxidase (CYTOCHROME_C_OXIDASE_RXN_mi), EC 1.9.3.1
   OXYGEN-MOLECULE [mitochondrion] + 4 Cytochromes C Reduced [mitochondrion innermembrane interacting with cristal space] + 8 H+ [mitochondrion] => 4 H+ [mitochondrial intermembrane space] + 4 Cytochromes C Oxidized [mitochondrion innermembrane interacting with cristal space] + 2 H2O [mitochondrion]

8. 1.10.2.2-RXN:Ubiquinol--cytochrome c reductase (1.10.2.2_RXN_mi)
   2 Cytochromes C Oxidized [mitochondrion innermembrane interacting with cristal space] + 2 H+ [mitochondrion] + UBIQUINOL [mitochondrion innermembrane interacting with cristal space] => 2 Cytochromes C Reduced [mitochondrion innermembrane interacting with cristal space] + UBIQUINONE [mitochondrion innermembrane interacting with cristal space] + 4 H+ [mitochondrial intermembrane space]